Carnitine shuttle (mitochondrial) in Homo sapiens
Subsystem of blankName (saracardoso/Metabolic_Models), a genome-scale metabolic model of Homo sapiens. It holds 112 reactions and 8 genes.

1. MAR00161, EC 2.3.1.7
   CoA + O-butanoylcarnitine => butyryl-CoA + L-carnitine  (mitochondria)
   Genes: CRAT or CPT2
   Evidence: PMID 12133002, 4475632, 5810070 Closed in the default model.

2. MAR00162
   L-carnitine [mitochondria] + L-octanoylcarnitine [cytosol] <=> L-carnitine [cytosol] + L-octanoylcarnitine [mitochondria]
   Genes: SLC25A20
   Evidence: PMID 14598172, 18406340, 6361812, 8132483, 1735445, 1988962, 2351134, 2355017, 7892212

3. MAR00160
   L-carnitine [cytosol] + O-butanoylcarnitine [mitochondria] => L-carnitine [mitochondria] + O-butanoylcarnitine [cytosol]
   Genes: SLC25A20
   Evidence: PMID 14598172, 18406340, 6361812, 8132483, 1735445, 1988962, 2351134, 2355017, 7892212 Closed in the default model.

4. MAR00163, EC 2.3.1.137
   CoA + L-octanoylcarnitine <=> L-carnitine + octanoyl-CoA  (mitochondria)
   Genes: CROT
   Evidence: PMID 1735445, 1988962, 2355017, 6361812, 7892212
   KEGG R03779; MetaNetX MNXR108416, MNXR96425

5. MAR02592
   L-carnitine [mitochondria] + O-acetylcarnitine [cytosol] => L-carnitine [cytosol] + O-acetylcarnitine [mitochondria]
   Genes: SLC25A20 or SLC25A29
   Evidence: PMID 14598172, 18406340, 6361812, 8132483, 1735445, 1988962, 2351134, 2355017, 7892212
   MetaNetX MNXR96898 Closed in the default model.

6. MAR02596
   L-carnitine [cytosol] + O-propanoylcarnitine [mitochondria] => L-carnitine [mitochondria] + O-propanoylcarnitine [cytosol]
   Genes: SLC25A20 or SLC25A29
   Evidence: PMID 14598172, 18406340, 6361812, 8132483, 1735445, 1988962, 2351134, 2355017, 7892212 Closed in the default model.

7. MAR02600
   L-carnitine [mitochondria] + malonyl-carnitin [cytosol] => L-carnitine [cytosol] + malonyl-carnitin [mitochondria]
   Genes: SLC22A9 or SLC22A1 or SLC25A20 or SLC25A29 or SLC22A4
   Evidence: PMID 14598172, 18406340, 6361812, 8132483, 1735445, 1988962, 2351134, 2355017, 7892212 Closed in the default model.

8. MAR02603
   dodecanoylcarnitine [mitochondria] + L-carnitine [cytosol] => dodecanoylcarnitine [cytosol] + L-carnitine [mitochondria]
   Genes: SLC22A9 or SLC22A1 or SLC25A20 or SLC25A29 or SLC22A4 Closed in the default model.

9. MAR02609
   L-carnitine [cytosol] + tetradecanoylcarnitine [mitochondria] <=> L-carnitine [mitochondria] + tetradecanoylcarnitine [cytosol]
   Genes: SLC22A9 or SLC22A1 or SLC25A20 or SLC25A29 or SLC22A4

10. MAR02610, EC 2.3.1.7
   CoA + tetradecanoylcarnitine <=> L-carnitine + myristoyl-CoA  (mitochondria)
   Genes: CRAT or CPT2

11. MAR02613, EC 2.3.1.7
   (9E)-tetradecenoyl-CoA + L-carnitine => CoA + tetradecenoylcarnitine(5)  (mitochondria)
   Genes: CRAT or CPT2 Closed in the default model.

12. MAR02612
   L-carnitine [cytosol] + tetradecenoylcarnitine(5) [mitochondria] => L-carnitine [mitochondria] + tetradecenoylcarnitine(5) [cytosol]
   Genes: SLC22A9 or SLC22A1 or SLC25A20 or SLC25A29 or SLC22A4 Closed in the default model.

13. MAR02618, EC 2.3.1.7
   (7Z)-tetradecenoyl-CoA + L-carnitine => CoA + tetradecenoylcarnitine(7)  (mitochondria)
   Genes: CRAT or CPT2 Closed in the default model.

14. MAR02616
   L-carnitine [cytosol] + tetradecenoylcarnitine(7) [mitochondria] => L-carnitine [mitochondria] + tetradecenoylcarnitine(7) [cytosol]
   Genes: SLC22A9 or SLC22A1 or SLC25A20 or SLC25A29 or SLC22A4 Closed in the default model.

15. MAR02622, EC 2.3.1.7
   5-tetradecenoyl-CoA + L-carnitine => CoA + tetradecenoylcarnitine(9)  (mitochondria)
   Genes: CRAT or CPT2 Closed in the default model.

16. MAR02621
   L-carnitine [cytosol] + tetradecenoylcarnitine(9) [mitochondria] => L-carnitine [mitochondria] + tetradecenoylcarnitine(9) [cytosol]
   Genes: SLC22A9 or SLC22A1 or SLC25A20 or SLC25A29 or SLC22A4 Closed in the default model.

17. MAR02624
   L-carnitine [cytosol] + pentadecanoylcarnitine [mitochondria] <=> L-carnitine [mitochondria] + pentadecanoylcarnitine [cytosol]
   Genes: SLC22A9 or SLC22A1 or SLC25A20 or SLC25A29 or SLC22A4

18. MAR02625, EC 2.3.1.7
   CoA + pentadecanoylcarnitine <=> L-carnitine + pentadecanoyl-CoA  (mitochondria)
   Genes: CRAT or CPT2

19. MAR02629
   L-carnitine [cytosol] + L-palmitoylcarnitine [mitochondria] <=> L-carnitine [mitochondria] + L-palmitoylcarnitine [cytosol]
   Genes: SLC22A9 or SLC22A1 or SLC25A20 or SLC25A29 or SLC22A4
   Evidence: PMID 14598172, 18406340, 6361812, 8132483, 1735445, 1988962, 2351134, 2355017, 7892212, 9399886

20. MAR02630, EC 2.3.1.7
   CoA + L-palmitoylcarnitine <=> L-carnitine + palmitoyl-CoA  (mitochondria)
   Genes: CRAT or CPT2
   Evidence: PMID 1735445, 1988962, 2355017, 6361812, 7892212, 7711730
   KEGG R01923; MetaNetX MNXR107232, MNXR96384

21. MAR02634
   hexadecenoylcarnitine(9) [mitochondria] + L-carnitine [cytosol] <=> hexadecenoylcarnitine(9) [cytosol] + L-carnitine [mitochondria]
   Genes: SLC22A9 or SLC22A1 or SLC25A20 or SLC25A29 or SLC22A4

22. MAR02635, EC 2.3.1.7
   7-hexadecenoyl-CoA + L-carnitine => CoA + hexadecenoylcarnitine(9)  (mitochondria)
   Genes: CRAT or CPT2 Closed in the default model.

23. MAR02650, EC 2.3.1.7
   (10Z)-heptadecenoyl-CoA + L-carnitine => CoA + heptadecenoylcarnitine(7)  (mitochondria)
   Genes: CRAT or CPT2 Closed in the default model.

24. MAR02649
   heptadecenoylcarnitine(7) [mitochondria] + L-carnitine [cytosol] => heptadecenoylcarnitine(7) [cytosol] + L-carnitine [mitochondria]
   Genes: SLC22A9 or SLC22A1 or SLC25A20 or SLC25A29 or SLC22A4 Closed in the default model.

25. MAR02653, EC 2.3.1.7
   9-heptadecenoyl-CoA + L-carnitine => CoA + heptadecenoylcarnitine(8)  (mitochondria)
   Genes: CRAT or CPT2 Closed in the default model.

26. MAR02652
   heptadecenoylcarnitine(8) [mitochondria] + L-carnitine [cytosol] => heptadecenoylcarnitine(8) [cytosol] + L-carnitine [mitochondria]
   Genes: SLC22A9 or SLC22A1 or SLC25A20 or SLC25A29 or SLC22A4 Closed in the default model.

27. MAR02656, EC 2.3.1.7
   CoA + stearoylcarnitine <=> L-carnitine + stearoyl-CoA  (mitochondria)
   Genes: CRAT or CPT2

28. MAR02658
   L-carnitine [cytosol] + octadecenoylcarnitine(5) [mitochondria] <=> L-carnitine [mitochondria] + octadecenoylcarnitine(5) [cytosol]
   Genes: SLC22A9 or SLC22A1 or SLC25A20 or SLC25A29 or SLC22A4

29. MAR02659, EC 2.3.1.7
   (13Z)-octadecenoyl-CoA + L-carnitine => CoA + octadecenoylcarnitine(5)  (mitochondria)
   Genes: CRAT or CPT2 Closed in the default model.

30. MAR02667
   (9E)-octadecenoylcarnitine [cytosol] + L-carnitine [mitochondria] => (9E)-octadecenoylcarnitine [mitochondria] + L-carnitine [cytosol]
   Genes: SLC22A9 or SLC22A1 or SLC25A20 or SLC25A29 or SLC22A4 Closed in the default model.

31. MAR02606
   L-carnitine [cytosol] + tridecanoylcarnitine [mitochondria] => L-carnitine [mitochondria] + tridecanoylcarnitine [cytosol]
   Genes: SLC22A9 or SLC22A1 or SLC25A20 or SLC25A29 or SLC22A4 Closed in the default model.

32. MAR02668, EC 2.3.1.7
   (9E)-octadecenoyl-CoA + L-carnitine => (9E)-octadecenoylcarnitine + CoA  (mitochondria)
   Genes: CRAT or CPT2 Closed in the default model.

33. MAR02671, EC 2.3.1.7
   (7Z)-octadecenoyl-CoA + L-carnitine => CoA + octadecenoylcarnitine(11)  (mitochondria)
   Genes: CRAT or CPT2 Closed in the default model.

34. MAR02670
   L-carnitine [cytosol] + octadecenoylcarnitine(11) [mitochondria] => L-carnitine [mitochondria] + octadecenoylcarnitine(11) [cytosol]
   Genes: SLC22A9 or SLC22A1 or SLC25A20 or SLC25A29 or SLC22A4 Closed in the default model.

35. MAR02673
   (6Z,9Z)-octadecadienoylcarnitine [cytosol] + L-carnitine [mitochondria] <=> (6Z,9Z)-octadecadienoylcarnitine [mitochondria] + L-carnitine [cytosol]
   Genes: SLC22A9 or SLC22A1 or SLC25A20 or SLC25A29 or SLC22A4

36. MAR02674, EC 2.3.1.7
   (6Z,9Z)-octadecadienoyl-CoA + L-carnitine <=> (6Z,9Z)-octadecadienoylcarnitine + CoA  (mitochondria)
   Genes: CRAT or CPT2

37. MAR02638
   L-carnitine [cytosol] + palmitoleoyl-carnitine [mitochondria] => L-carnitine [mitochondria] + palmitoleoyl-carnitine [cytosol]
   Genes: SLC22A9 or SLC22A1 or SLC25A20 or SLC25A29 or SLC22A4
   Evidence: PMID 14598172, 18406340, 6361812, 8132483, 1735445, 1988962, 2351134, 2355017, 7892212 Closed in the default model.

38. MAR02679
   eicosanoylcarnitine [mitochondria] + L-carnitine [cytosol] <=> eicosanoylcarnitine [cytosol] + L-carnitine [mitochondria]
   Genes: SLC22A9 or SLC22A1 or SLC25A20 or SLC25A29 or SLC22A4

39. MAR02680, EC 2.3.1.7
   CoA + eicosanoylcarnitine <=> eicosanoyl-CoA + L-carnitine  (mitochondria)
   Genes: CRAT or CPT2

40. MAR02683, EC 2.3.1.7
   (13Z)-eicosenoyl-CoA + L-carnitine => CoA + eicosenoylcarnitine(7)  (mitochondria)
   Genes: CRAT or CPT2 Closed in the default model.

41. MAR02682
   eicosenoylcarnitine(7) [mitochondria] + L-carnitine [cytosol] => eicosenoylcarnitine(7) [cytosol] + L-carnitine [mitochondria]
   Genes: SLC22A9 or SLC22A1 or SLC25A20 or SLC25A29 or SLC22A4 Closed in the default model.

42. MAR02686, EC 2.3.1.7
   (11Z)-eicosenoyl-CoA + L-carnitine => CoA + eicosenoylcarnitine(9)  (mitochondria)
   Genes: CRAT or CPT2 Closed in the default model.

43. MAR02685
   eicosenoylcarnitine(9) [mitochondria] + L-carnitine [cytosol] => eicosenoylcarnitine(9) [cytosol] + L-carnitine [mitochondria]
   Genes: SLC22A9 or SLC22A1 or SLC25A20 or SLC25A29 or SLC22A4 Closed in the default model.

44. MAR02689, EC 2.3.1.7
   9-eicosenoyl-CoA + L-carnitine => CoA + eicosenoylcarnitine(11)  (mitochondria)
   Genes: CRAT or CPT2 Closed in the default model.

45. MAR02688
   eicosenoylcarnitine(11) [mitochondria] + L-carnitine [cytosol] => eicosenoylcarnitine(11) [cytosol] + L-carnitine [mitochondria]
   Genes: SLC22A9 or SLC22A1 or SLC25A20 or SLC25A29 or SLC22A4 Closed in the default model.

46. MAR02691
   (8Z,11Z)-eicosadienoylcarnitine [cytosol] + L-carnitine [mitochondria] => (8Z,11Z)-eicosadienoylcarnitine [mitochondria] + L-carnitine [cytosol]
   Genes: SLC22A9 or SLC22A1 or SLC25A20 or SLC25A29 or SLC22A4 Closed in the default model.

47. MAR02644
   heptadecanoylcarnitine [mitochondria] + L-carnitine [cytosol] => heptadecanoylcarnitine [cytosol] + L-carnitine [mitochondria]
   Genes: SLC22A9 or SLC22A1 or SLC25A20 or SLC25A29 or SLC22A4 Closed in the default model.

48. MAR02692, EC 2.3.1.7
   (8Z,11Z)-eicosadienoyl-CoA + L-carnitine => (8Z,11Z)-eicosadienoylcarnitine + CoA  (mitochondria)
   Genes: CRAT or CPT2 Closed in the default model.

49. MAR02695
   (5Z,8Z,11Z)-eicosatrienoylcarnitine [cytosol] + L-carnitine [mitochondria] => (5Z,8Z,11Z)-eicosatrienoylcarnitine [mitochondria] + L-carnitine [cytosol]
   Genes: SLC22A9 or SLC22A1 or SLC25A20 or SLC25A29 or SLC22A4 Closed in the default model.

50. MAR02655
   L-carnitine [cytosol] + stearoylcarnitine [mitochondria] => L-carnitine [mitochondria] + stearoylcarnitine [cytosol]
   Genes: SLC22A9 or SLC22A1 or SLC25A20 or SLC25A29 or SLC22A4 Closed in the default model.

51. MAR02697, EC 2.3.1.7
   (5Z,8Z,11Z)-eicosatrienoyl-CoA + L-carnitine => (5Z,8Z,11Z)-eicosatrienoylcarnitine + CoA  (mitochondria)
   Genes: CRAT or CPT2 Closed in the default model.

52. MAR02707, EC 2.3.1.7
   (13Z)-docosenoyl-CoA + L-carnitine => CoA + docosenoylcarnitine  (mitochondria)
   Genes: CRAT or CPT2 Closed in the default model.

53. MAR02706
   docosenoylcarnitine [mitochondria] + L-carnitine [cytosol] => docosenoylcarnitine [cytosol] + L-carnitine [mitochondria]
   Genes: SLC22A9 or SLC22A1 or SLC25A20 or SLC25A29 or SLC22A4 Closed in the default model.

54. MAR02710, EC 2.3.1.7
   (11Z)-docosenoyl-CoA + L-carnitine => CoA + docosenoylcarnitine(11)  (mitochondria)
   Genes: CRAT or CPT2 Closed in the default model.

55. MAR02709
   docosenoylcarnitine(11) [mitochondria] + L-carnitine [cytosol] => docosenoylcarnitine(11) [cytosol] + L-carnitine [mitochondria]
   Genes: SLC22A9 or SLC22A1 or SLC25A20 or SLC25A29 or SLC22A4 Closed in the default model.

56. MAR02712
   L-carnitine [cytosol] + octadecatrienoylcarnitine [mitochondria] <=> L-carnitine [mitochondria] + octadecatrienoylcarnitine [cytosol]
   Genes: SLC22A9 or SLC22A1 or SLC25A20 or SLC25A29 or SLC22A4

57. MAR02713, EC 2.3.1.7
   CoA + octadecatrienoylcarnitine <=> L-carnitine + linolenoyl-CoA  (mitochondria)
   Genes: CRAT or CPT2

58. MAR02715
   (6Z,9Z,12Z,15Z)-octadecatetraenoylcarnitine [cytosol] + L-carnitine [mitochondria] <=> (6Z,9Z,12Z,15Z)-octadecatetraenoylcarnitine [mitochondria] + L-carnitine [cytosol]
   Genes: SLC22A9 or SLC22A1 or SLC25A20 or SLC25A29 or SLC22A4

59. MAR02716, EC 2.3.1.7
   (6Z,9Z,12Z,15Z)-octadecatetraenoyl-CoA + L-carnitine <=> (6Z,9Z,12Z,15Z)-octadecatetraenoylcarnitine + CoA  (mitochondria)
   Genes: CRAT or CPT2

60. MAR02661
   L-carnitine [cytosol] + octadecenoylcarnitine(7) [mitochondria] => L-carnitine [mitochondria] + octadecenoylcarnitine(7) [cytosol]
   Genes: SLC22A9 or SLC22A1 or SLC25A20 or SLC25A29 or SLC22A4 Closed in the default model.

61. MAR02718
   (8Z,11Z,14Z,17Z)-eicosatetraenoylcarnitine [cytosol] + L-carnitine [mitochondria] <=> (8Z,11Z,14Z,17Z)-eicosatetraenoylcarnitine [mitochondria] + L-carnitine [cytosol]
   Genes: SLC22A9 or SLC22A1 or SLC25A20 or SLC25A29 or SLC22A4

62. MAR02719, EC 2.3.1.7
   (8Z,11Z,14Z,17Z)-eicosatetraenoyl-CoA + L-carnitine <=> (8Z,11Z,14Z,17Z)-eicosatetraenoylcarnitine + CoA  (mitochondria)
   Genes: CRAT or CPT2

63. MAR02664
   L-carnitine [cytosol] + L-oleoylcarnitine [mitochondria] => L-carnitine [mitochondria] + L-oleoylcarnitine [cytosol]
   Genes: SLC22A9 or SLC22A1 or SLC25A20 or SLC25A29 or SLC22A4
   Evidence: PMID 14598172, 18406340, 6361812, 8132483, 1735445, 1988962, 2351134, 2355017, 7892212 Closed in the default model.

64. MAR02722
   (5Z,8Z,11Z,14Z,17Z)-eicosapentaenoylcarnitine [cytosol] + L-carnitine [mitochondria] => (5Z,8Z,11Z,14Z,17Z)-eicosapentaenoylcarnitine [mitochondria] + L-carnitine [cytosol]
   Genes: SLC22A9 or SLC22A1 or SLC25A20 or SLC25A29 or SLC22A4 Closed in the default model.

65. MAR02724, EC 2.3.1.7
   (5Z,8Z,11Z,14Z,17Z)-eicosapentaenoyl-CoA + L-carnitine <=> (5Z,8Z,11Z,14Z,17Z)-eicosapentaenoylcarnitine + CoA  (mitochondria)
   Genes: CRAT or CPT2

66. MAR02676
   L-carnitine [cytosol] + nonadecanoylcarnitine [mitochondria] => L-carnitine [mitochondria] + nonadecanoylcarnitine [cytosol]
   Genes: SLC22A9 or SLC22A1 or SLC25A20 or SLC25A29 or SLC22A4 Closed in the default model.

67. MAR02727
   (7Z,10Z,13Z,16Z,19Z)-docosapentaenoylcarnitine [cytosol] + L-carnitine [mitochondria] => (7Z,10Z,13Z,16Z,19Z)-docosapentaenoylcarnitine [mitochondria] + L-carnitine [cytosol]
   Genes: SLC22A9 or SLC22A1 or SLC25A20 or SLC25A29 or SLC22A4 Closed in the default model.

68. MAR02700
   heneicosanoylcarnitine [mitochondria] + L-carnitine [cytosol] => heneicosanoylcarnitine [cytosol] + L-carnitine [mitochondria]
   Genes: SLC22A9 or SLC22A1 or SLC25A20 or SLC25A29 or SLC22A4 Closed in the default model.

69. MAR02729, EC 2.3.1.7
   (7Z,10Z,13Z,16Z,19Z)-docosapentaenoyl-CoA + L-carnitine => (7Z,10Z,13Z,16Z,19Z)-docosapentaenoylcarnitine + CoA  (mitochondria)
   Genes: CRAT or CPT2 Closed in the default model.

70. MAR02731
   docosahexaenoylcarnitine [mitochondria] + L-carnitine [cytosol] <=> docosahexaenoylcarnitine [cytosol] + L-carnitine [mitochondria]
   Genes: SLC22A9 or SLC22A1 or SLC25A20 or SLC25A29 or SLC22A4

71. MAR02732, EC 2.3.1.7
   (4Z,7Z,10Z,13Z,16Z,19Z)-docosahexaenoyl-CoA + L-carnitine <=> CoA + docosahexaenoylcarnitine  (mitochondria)
   Genes: CRAT or CPT2

72. MAR02734
   (11Z,14Z,17Z)-eicosatrienoylcarnitine [cytosol] + L-carnitine [mitochondria] => (11Z,14Z,17Z)-eicosatrienoylcarnitine [mitochondria] + L-carnitine [cytosol]
   Genes: SLC22A9 or SLC22A1 or SLC25A20 or SLC25A29 or SLC22A4 Closed in the default model.

73. MAR02703
   docosanoylcarnitine [mitochondria] + L-carnitine [cytosol] => docosanoylcarnitine [cytosol] + L-carnitine [mitochondria]
   Genes: SLC22A9 or SLC22A1 or SLC25A20 or SLC25A29 or SLC22A4 Closed in the default model.

74. MAR02735, EC 2.3.1.7
   (11Z,14Z,17Z)-eicosatrienoyl-CoA + L-carnitine => (11Z,14Z,17Z)-eicosatrienoylcarnitine + CoA  (mitochondria)
   Genes: CRAT or CPT2 Closed in the default model.

75. MAR02737
   13,16,19-docosatrienoylcarnitine [cytosol] + L-carnitine [mitochondria] => 13,16,19-docosatrienoylcarnitine [mitochondria] + L-carnitine [cytosol]
   Genes: SLC22A9 or SLC22A1 or SLC25A20 or SLC25A29 or SLC22A4 Closed in the default model.

76. MAR02744
   L-carnitine [cytosol] + linoleic-carnitine [mitochondria] <=> L-carnitine [mitochondria] + linoleic-carnitine [cytosol]
   Genes: SLC22A9 or SLC22A1 or SLC25A20 or SLC25A29 or SLC22A4

77. MAR02738, EC 2.3.1.7
   13,16,19-docosatrienoyl-CoA + L-carnitine => 13,16,19-docosatrienoylcarnitine + CoA  (mitochondria)
   Genes: CRAT or CPT2 Closed in the default model.

78. MAR02740
   10,13,16,19-docosatetraenoylcarnitine [cytosol] + L-carnitine [mitochondria] => 10,13,16,19-docosatetraenoylcarnitine [mitochondria] + L-carnitine [cytosol]
   Genes: SLC22A9 or SLC22A1 or SLC25A20 or SLC25A29 or SLC22A4 Closed in the default model.

79. MAR02748
   gamma-linolenoylcarnitine [mitochondria] + L-carnitine [cytosol] => gamma-linolenoylcarnitine [cytosol] + L-carnitine [mitochondria]
   Genes: SLC22A9 or SLC22A1 or SLC25A20 or SLC25A29 or SLC22A4 Closed in the default model.

80. MAR02741, EC 2.3.1.7
   10,13,16,19-docosatetraenoyl-CoA + L-carnitine => 10,13,16,19-docosatetraenoylcarnitine + CoA  (mitochondria)
   Genes: CRAT or CPT2 Closed in the default model.

81. MAR02753
   eicosatrienoylcarnitine [mitochondria] + L-carnitine [cytosol] <=> eicosatrienoylcarnitine [cytosol] + L-carnitine [mitochondria]
   Genes: SLC22A9 or SLC22A1 or SLC25A20 or SLC25A29 or SLC22A4

82. MAR02754, EC 2.3.1.7
   CoA + eicosatrienoylcarnitine <=> dihomo-gamma-linolenoyl-CoA + L-carnitine  (mitochondria)
   Genes: CRAT or CPT2

83. MAR02760
   L-carnitine [cytosol] + ocosatetraenoylcarnitine [mitochondria] <=> L-carnitine [mitochondria] + ocosatetraenoylcarnitine [cytosol]
   Genes: SLC22A9 or SLC22A1 or SLC25A20 or SLC25A29 or SLC22A4

84. MAR02761, EC 2.3.1.7
   (7Z,10Z,13Z,16Z)-docosatetraenoyl-CoA + L-carnitine <=> CoA + ocosatetraenoylcarnitine  (mitochondria)
   Genes: CRAT or CPT2

85. MAR02764
   (4Z,7Z,10Z,13Z,16Z)-docosapentaenoylcarnitine [cytosol] + L-carnitine [mitochondria] <=> (4Z,7Z,10Z,13Z,16Z)-docosapentaenoylcarnitine [mitochondria] + L-carnitine [cytosol]
   Genes: SLC22A9 or SLC22A1 or SLC25A20 or SLC25A29 or SLC22A4

86. MAR02766, EC 2.3.1.7
   (4Z,7Z,10Z,13Z,16Z)-docosapentaenoyl-CoA + L-carnitine <=> (4Z,7Z,10Z,13Z,16Z)-docosapentaenoylcarnitine + CoA  (mitochondria)
   Genes: CRAT or CPT2

87. MAR02757
   arachidonyl-carnitine [mitochondria] + L-carnitine [cytosol] => arachidonyl-carnitine [cytosol] + L-carnitine [mitochondria]
   Genes: SLC22A9 or SLC22A1 or SLC25A20 or SLC25A29 or SLC22A4 Closed in the default model.

88. MAR02770, EC 2.3.1.7
   (11Z,14Z)-eicosadienoyl-CoA + L-carnitine => CoA + eicosadienoylcarnitine  (mitochondria)
   Genes: CRAT or CPT2 Closed in the default model.

89. MAR02769
   eicosadienoylcarnitine [mitochondria] + L-carnitine [cytosol] => eicosadienoylcarnitine [cytosol] + L-carnitine [mitochondria]
   Genes: SLC22A9 or SLC22A1 or SLC25A20 or SLC25A29 or SLC22A4 Closed in the default model.

90. MAR02772
   (13Z,16Z)-docosadienoylcarnitine [cytosol] + L-carnitine [mitochondria] => (13Z,16Z)-docosadienoylcarnitine [mitochondria] + L-carnitine [cytosol]
   Genes: SLC22A9 or SLC22A1 or SLC25A20 or SLC25A29 or SLC22A4 Closed in the default model.

91. MAR03520
   4,8-dimethylnonanoylcarnitine [cytosol] + L-carnitine [mitochondria] <=> 4,8-dimethylnonanoylcarnitine [mitochondria] + L-carnitine [cytosol]
   MetaNetX MNXR97625

92. MAR03519
   4(R),8-dimethyl-nonanoyl-CoA + L-carnitine <=> 4,8-dimethylnonanoylcarnitine + CoA  (mitochondria)
   MetaNetX MNXR96377

93. MAR02773, EC 2.3.1.7
   (13Z,16Z)-docosadienoyl-CoA + L-carnitine => (13Z,16Z)-docosadienoylcarnitine + CoA + H+  (mitochondria)
   Genes: CRAT or CPT2 Closed in the default model.

94. MAR02775
   10,13,16-docosatrienoylcarnitine [cytosol] + L-carnitine [mitochondria] => 10,13,16-docosatrienoylcarnitine [mitochondria] + L-carnitine [cytosol]
   Genes: SLC22A9 or SLC22A1 or SLC25A20 or SLC25A29 or SLC22A4 Closed in the default model.

95. MAR02776, EC 2.3.1.7
   10,13,16-docosatrienoyl-CoA + L-carnitine => 10,13,16-docosatrienoylcarnitine + CoA  (mitochondria)
   Genes: CRAT or CPT2 Closed in the default model.

96. MAR08417
   2(S),6-dimethyl-heptanoyl-CoA + L-carnitine <=> 2,6-dimethylheptanoyl-carnitine + CoA  (mitochondria)
   MetaNetX MNXR97521

97. MAR08418
   2,6-dimethylheptanoyl-carnitine [cytosol] + L-carnitine [mitochondria] => 2,6-dimethylheptanoyl-carnitine [mitochondria] + L-carnitine [cytosol]
   MetaNetX MNXR96377 Closed in the default model.

98. MAR02601, EC 2.3.1.7
   CoA + malonyl-carnitin => L-carnitine + malonyl-CoA  (mitochondria)
   Genes: CRAT or CPT2
   Evidence: PMID 1735445, 1988962, 2355017, 6361812, 7892212
   KEGG R01923; MetaNetX MNXR105343, MNXR107232 Closed in the default model.

99. MAR02593, EC 2.3.1.7
   CoA + O-acetylcarnitine => acetyl-CoA + L-carnitine  (mitochondria)
   Genes: CRAT or CPT2
   Evidence: PMID 14598172, 2351134, 6361812, 8132483
   KEGG R02396; MetaNetX MNXR96926 Closed in the default model.

100. MAR02598, EC 2.3.1.7
   CoA + O-propanoylcarnitine => L-carnitine + propanoyl-CoA  (mitochondria)
   Genes: CRAT or CPT2
   Evidence: PMID 12133002, 4475632, 5810070
   MetaNetX MNXR96409 Closed in the default model.

101. MAR02604, EC 2.3.1.7
   CoA + dodecanoylcarnitine => lauroyl-CoA + L-carnitine  (mitochondria)
   Genes: CRAT or CPT2 Closed in the default model.

102. MAR02607, EC 2.3.1.7
   CoA + tridecanoylcarnitine => L-carnitine + tridecanoyl-CoA  (mitochondria)
   Genes: CRAT or CPT2 Closed in the default model.

103. MAR02640, EC 2.3.1.7
   CoA + palmitoleoyl-carnitine => L-carnitine + palmitoleoyl-CoA  (mitochondria)
   Genes: CRAT or CPT2
   Evidence: PMID 1735445, 1988962, 2355017, 6361812, 7892212
   KEGG R01923; MetaNetX MNXR107232 Closed in the default model.

104. MAR02646, EC 2.3.1.7
   CoA + heptadecanoylcarnitine => heptadecanoyl-CoA + L-carnitine  (mitochondria)
   Genes: CRAT or CPT2 Closed in the default model.

105. MAR02662, EC 2.3.1.7
   CoA + octadecenoylcarnitine(7) => cis-vaccenoyl-CoA + L-carnitine  (mitochondria)
   Genes: CRAT or CPT2 Closed in the default model.

106. MAR02665, EC 2.3.1.7
   CoA + L-oleoylcarnitine => L-carnitine + oleoyl-CoA  (mitochondria)
   Genes: CRAT or CPT2
   Evidence: PMID 1735445, 1988962, 2355017, 6361812, 7892212 Closed in the default model.

107. MAR02677, EC 2.3.1.7
   CoA + nonadecanoylcarnitine => L-carnitine + nonadecanoyl-CoA  (mitochondria)
   Genes: CRAT or CPT2 Closed in the default model.

108. MAR02701, EC 2.3.1.7
   CoA + heneicosanoylcarnitine => heneicosanoyl-CoA + L-carnitine  (mitochondria)
   Genes: CRAT or CPT2 Closed in the default model.

109. MAR02704, EC 2.3.1.7
   CoA + docosanoylcarnitine => docosanoyl-CoA + L-carnitine  (mitochondria)
   Genes: CRAT or CPT2 Closed in the default model.

110. MAR02745, EC 2.3.1.7
   CoA + linoleic-carnitine => L-carnitine + linoleoyl-CoA  (mitochondria)
   Genes: CRAT or CPT2

111. MAR02750, EC 2.3.1.7
   CoA + gamma-linolenoylcarnitine => gamma-linolenoyl-CoA + L-carnitine  (mitochondria)
   Genes: CRAT or CPT2 Closed in the default model.

112. MAR02758, EC 2.3.1.7
   arachidonyl-carnitine + CoA => arachidonyl-CoA + L-carnitine  (mitochondria)
   Genes: CRAT or CPT2
   KEGG R01923 Closed in the default model.